Nitrogen cycle - Pseudomonas quebecensis
KEGG pathway pqe01310
Organism: Pseudomonas quebecensis (Prokaryotes > Bacteria > other Gammaproteobacteria > Pseudomonas)
Genes are placed on KEGG's reference pathway by orthology. The organism may not use every step.
Only part of this genome's gene assignments is listed here.
Class: Pathway map

[Reactions]
- Nitrite => Ammonia. Ammonia + 3 NAD+ + 2 H2O <=> Nitrite + 3 NADH + 3 H+ (R00787, EC 1.7.1.15). Catalysed by nitrite reductase (NADH) large subunit: nirB (OSC50_10805); nitrite reductase (NADH) small subunit: nirD (OSC50_10810).
